4-sulfocatechol degradation in Phycisphaera mikurensis
Subsystem of Phycisphaera-mikurensis (paromita98/RECONSTRUCTION-OF-GENOME-SCALE-METABOLIC-MODEL), a genome-scale metabolic model of Phycisphaera mikurensis. It holds 3 reactions and 1 gene.

1. 3-oxoadipate:NAD+ oxidoreductase (rxn02141_c0), EC 1.3.1.32
   H+ + NADH + Maleylacetate → NAD + 3-Oxoadipate  (cytosol)
   Genes: NC_017080_1_3040676_3042100

2. 3-oxoadipate:NADP+ oxidoreductase (rxn02142_c0), EC 1.3.1.32
   H+ + NADPH + Maleylacetate → NADP + 3-Oxoadipate  (cytosol)
   Genes: NC_017080_1_3040676_3042100

3. maleylacetate reductase (rxn16086_c0), EC 1.3.1.32
   H+ + NADH + 5-Methylmaleylacetate → NAD + 2-Methyl-3-oxoadipate  (cytosol)
   Genes: NC_017080_1_3040676_3042100